Metabolic pathways - Shewanella piezotolerans (part 8 of 8)
KEGG pathway swp01100
Organism: Shewanella piezotolerans (Prokaryotes > Bacteria > other Gammaproteobacteria > Shewanella)
Genes are placed on KEGG's reference pathway by orthology. The organism may not use every step.

[Further reactions]
  CDP-diacylglycerol <=> Phosphatidylglycerophosphate. CDP-diacylglycerol + sn-Glycerol 3-phosphate <=> CMP + Phosphatidylglycerophosphate (R01801, EC 2.7.8.5). Catalysed by CDP-diacylglycerol---glycerol-3-phosphate 3-phosphatidyltransferase: swp_2796.
  Phosphatidylglycerophosphate <=> Phosphatidylglycerol. Phosphatidylglycerophosphate + H2O <=> Phosphatidylglycerol + Orthophosphate (R02029, EC 3.1.3.27). Catalysed by phosphatidylglycerophosphatase A: swp_1345; phosphatidylglycerophosphatase B: swp_0373.
  Cardiolipin <=> Phosphatidylglycerol. 2 Phosphatidylglycerol <=> Cardiolipin + Glycerol (R07390, EC 2.7.8.-). Catalysed by cardiolipin synthase A/B: swp_2599.
  Cardiolipin <=> Phosphatidylglycerol. Phosphatidylglycerol + Phosphatidylethanolamine <=> Cardiolipin + Ethanolamine (R11062, EC 2.7.8.-). Catalysed by cardiolipin synthase C: swp_1667.
  D-Glucose 6-phosphate <=> D-Fructose 6-phosphate (R00771, EC 5.3.1.9). Catalysed by glucose-6-phosphate isomerase: swp_3742.
  Lactosylceramide <=> Glucosylceramide. Lactosylceramide + H2O <=> Glucosylceramide + D-Galactose (R03355, EC 3.2.1.23). Catalysed by beta-galactosidase: swp_4524.
  Lactosylceramide sulfate <=> Gangliotriaosylceramide-II3 sulfate. Gangliotriaosylceramide-II3 sulfate + H2O <=> Lactosylceramide sulfate + N-Acetyl-D-galactosamine (R12963, EC 3.2.1.52). Catalysed by hexosaminidase: swp_3705.
  Glutathione <=> Cys-Gly. Glutathione + H2O <=> Cys-Gly + L-Glutamate (R00494, EC 3.4.19.13). Catalysed by gamma-glutamyltranspeptidase / glutathione hydrolase: swp_2874.
  Cys-Gly <=> Glycine + L-Cysteine. Cys-Gly + H2O <=> L-Cysteine + Glycine (R00899, EC 3.4.11.1, 3.4.11.2, 3.4.11.23, 3.4.13.-). Catalysed by leucyl aminopeptidase: swp_1181, swp_3358, swp_4219; aminopeptidase N: swp_0873, swp_2817; dipeptidase D: swp_1180, swp_2283; PepB aminopeptidase: swp_4384.
  Glutathione <=> (5-L-Glutamyl)-L-amino acid. Glutathione + L-Amino acid <=> Cys-Gly + (5-L-Glutamyl)-L-amino acid (R01262, EC 2.3.2.2). Catalysed by gamma-glutamyltranspeptidase / glutathione hydrolase: swp_2874.
  Glutathione <=> R-S-Glutathione. RX + Glutathione <=> Halide + R-S-Glutathione (R03522, EC 2.5.1.18). Catalysed by glutathione S-transferase: swp_0254, swp_1883, swp_3308, swp_3870, swp_4108, swp_4375, swp_4924, swp_5099.
  R-S-Glutathione <=> R-S-Cysteinylglycine. R-S-Glutathione + H2O <=> R-S-Cysteinylglycine + L-Glutamate (R03916, EC 2.3.2.2). Catalysed by gamma-glutamyltranspeptidase / glutathione hydrolase: swp_2874.
  R-S-Cysteinylglycine <=> S-Substituted L-cysteine. R-S-Cysteinylglycine + H2O <=> S-Substituted L-cysteine + Glycine (R04951, EC 3.4.11.1, 3.4.11.2, 3.4.11.23, 3.4.13.-). Catalysed by leucyl aminopeptidase: swp_1181, swp_3358, swp_4219; aminopeptidase N: swp_0873, swp_2817; dipeptidase D: swp_1180, swp_2283; PepB aminopeptidase: swp_4384.
  Glutathione disulfide <=> Glutathione. 2 Glutathione + NADP+ <=> Glutathione disulfide + NADPH + H+ (R00115, EC 1.8.1.7). Catalysed by glutathione reductase (NADPH): swp_4929.
  Glutathione disulfide <=> Glutathione. Hydrogen peroxide + 2 Glutathione <=> Glutathione disulfide + 2 H2O (R00274, EC 1.11.1.9). Catalysed by glutathione peroxidase: swp_1272.
  Glutathione disulfide <=> Glutathione. 2 Glutathione + ROOH <=> Glutathione disulfide + H2O + ROH (R12578, EC 1.11.1.27). Catalysed by glutaredoxin/glutathione-dependent peroxiredoxin: swp_4869.
  Tetrathionate <=> Thiosulfate. Tetrathionate + 2 e- <=> 2 Thiosulfate (R10150). Catalysed by tetrathionate reductase subunit A: swp_2146.
  Peptide <=> L-Proline. Peptide + H2O <=> L-Proline + Peptide (R00135, EC 3.4.11.5). Catalysed by proline iminopeptidase: swp_0281.
  4-Hydroxy-2-oxoglutarate <=> Glyoxylate. 4-Hydroxy-2-oxoglutarate <=> Pyruvate + Glyoxylate (R00470, EC 4.1.3.42). Catalysed by 2-dehydro-3-deoxyphosphogluconate aldolase / (4S)-4-hydroxy-2-oxoglutarate aldolase: swp_2393.
  L-Asparagine <=> L-Aspartate. L-Asparagine + H2O <=> L-Aspartate + Ammonia (R00485, EC 3.5.1.1). Catalysed by L-asparaginase: swp_2470; L-asparaginase / beta-aspartyl-peptidase: swp_2782.
  L-Asparagine <=> L-Aspartate. ATP + L-Aspartate + L-Glutamine + H2O <=> AMP + Diphosphate + L-Asparagine + L-Glutamate (R00578, EC 6.3.5.4). Catalysed by asparagine synthase (glutamine-hydrolysing): swp_1809.
  ITP <=> IDP. ITP + H2O <=> IDP + Orthophosphate (R00719, EC 3.6.1.73). Catalysed by inosine/xanthosine triphosphatase: swp_4264.
  ITP <=> IMP. ITP + H2O <=> IMP + Diphosphate (R00720, EC 3.6.1.66). Catalysed by XTP/dITP diphosphohydrolase: swp_3678; nucleoside triphosphate diphosphatase: swp_1354.
  ITP <=> IDP. ATP + IDP <=> ADP + ITP (R00722, EC 2.7.4.6). Catalysed by nucleoside-diphosphate kinase: swp_1704.
  Ethanol <=> Acetaldehyde. Ethanol + NAD+ <=> Acetaldehyde + NADH + H+ (R00754, EC 1.1.1.1). Catalysed by S-(hydroxymethyl)glutathione dehydrogenase / alcohol dehydrogenase: swp_2093; acetaldehyde dehydrogenase / alcohol dehydrogenase: swp_2623; alcohol dehydrogenase: swp_1311.
  D-Ribose <=> D-Ribose 5-phosphate. ATP + D-Ribose <=> ADP + D-Ribose 5-phosphate (R01051, EC 2.7.1.15). Catalysed by ribokinase: swp_3807.
  ADP-ribose <=> D-Ribose 5-phosphate. ADP-ribose + H2O <=> AMP + D-Ribose 5-phosphate (R01054, EC 3.6.1.13, 3.6.1.-). Catalysed by ADP-ribose diphosphatase: swp_0764; ADP compounds hydrolase: swp_0199.
  Butanal <=> Butanoyl-CoA. Butanal + CoA + NAD+ <=> Butanoyl-CoA + NADH + H+ (R01172, EC 1.2.1.10). Catalysed by acetaldehyde dehydrogenase / alcohol dehydrogenase: swp_2623.
  O-Acetyl-L-homoserine <=> L-Homocysteine. O-Acetyl-L-homoserine + Hydrogen sulfide <=> L-Homocysteine + Acetate (R01287, EC 2.5.1.49). Catalysed by O-acetylhomoserine (thiol)-lyase: swp_4408.
  Cob(I)alamin <=> Cobamide coenzyme. ATP + Cob(I)alamin <=> Triphosphate + Cobamide coenzyme (R01492, EC 2.5.1.17). Catalysed by cob(I)alamin adenosyltransferase: swp_1000.
  Deoxycytidine <=> dCMP. dCMP + H2O <=> Deoxycytidine + Orthophosphate (R01664, EC 3.1.3.5, 3.1.3.89, 3.1.3.-). Catalysed by 5'-nucleotidase: swp_1445, swp_2520; 5'/3'-nucleotidase: swp_1361; 5'-deoxynucleotidase: swp_2620; pyrimidine 5'-nucleotidase: swp_2978; 5'-nucleotidase / UDP-sugar diphosphatase: swp_2845, swp_4438.
  Pyridoxal <=> Pyridoxamine. Pyridoxamine + H2O + Oxygen <=> Pyridoxal + Ammonia + Hydrogen peroxide (R01710, EC 1.4.3.5). Catalysed by pyridoxamine 5'-phosphate oxidase: swp_3021.
  Pyridoxal <=> Pyridoxine. Pyridoxine + Oxygen <=> Pyridoxal + Hydrogen peroxide (R01711, EC 1.4.3.5). Catalysed by pyridoxamine 5'-phosphate oxidase: swp_3021.
  (R)-S-Lactoylglutathione <=> (R)-Lactate. (R)-S-Lactoylglutathione + H2O <=> Glutathione + (R)-Lactate (R01736, EC 3.1.2.6). Catalysed by hydroxyacylglutathione hydrolase: swp_2298, swp_3097.
  O-Acetyl-L-homoserine <=> L-Homoserine. Acetyl-CoA + L-Homoserine <=> CoA + O-Acetyl-L-homoserine (R01776, EC 2.3.1.31). Catalysed by homoserine O-succinyltransferase/O-acetyltransferase: swp_3392.
  D-Glucosamine <=> D-Glucosamine 6-phosphate. ATP + D-Glucosamine <=> ADP + D-Glucosamine 6-phosphate (R01961, EC 2.7.1.8). Catalysed by glucosamine kinase: swp_3703.
  O-Acetyl-L-homoserine <=> L-Homocysteine. O-Acetyl-L-homoserine + Thiosulfate + Thioredoxin + H+ <=> L-Homocysteine + Sulfite + Thioredoxin disulfide + Acetate (R02026). Catalysed by cystathionine gamma-synthase: swp_4557; O-acetylhomoserine (thiol)-lyase: swp_4408.
  Mannitol <=> D-Mannitol 1-phosphate. D-Mannitol 1-phosphate + H2O <=> Mannitol + Orthophosphate (R02167, EC 3.1.3.22). Catalysed by mannitol-1-/sugar-/sorbitol-6-/2-deoxyglucose-6-phosphatase: swp_4741.
  Arachidonate <=> Phosphatidylcholine. Phosphatidylcholine + H2O <=> 1-Acyl-sn-glycero-3-phosphocholine + Arachidonate (R01317, EC 3.1.1.4). Catalysed by phospholipase A1/A2: swp_4060.
  Nicotinamide-beta-riboside <=> Nicotinamide. Nicotinamide-beta-riboside + Orthophosphate <=> Nicotinamide + alpha-D-Ribose 1-phosphate (R02294, EC 2.4.2.1). Catalysed by purine-nucleoside phosphorylase: swp_0461, swp_1232, swp_4435.
  Nicotinamide-beta-riboside <=> Nicotinamide D-ribonucleotide. Nicotinamide D-ribonucleotide + H2O <=> Nicotinamide-beta-riboside + Orthophosphate (R02323, EC 3.1.3.5). Catalysed by 5'-nucleotidase: swp_1445, swp_2520; 5'/3'-nucleotidase: swp_1361; 5'-nucleotidase / UDP-sugar diphosphatase: swp_2845, swp_4438.
  Nicotinamide D-ribonucleotide <=> NAD+. NAD+ + H2O <=> AMP + Nicotinamide D-ribonucleotide (R00103, EC 3.6.1.9). Catalysed by nucleoside triphosphate diphosphatase: swp_1354.
  Nicotinamide D-ribonucleotide <=> NAD+. ATP + Nicotinamide D-ribonucleotide <=> Diphosphate + NAD+ (R00137, EC 2.7.7.18). Catalysed by nicotinate-nucleotide adenylyltransferase: swp_3919.
  Nicotinamide D-ribonucleotide <=> Nicotinate D-ribonucleotide. Nicotinamide D-ribonucleotide + H2O <=> Nicotinate D-ribonucleotide + Ammonia (R02322, EC 3.5.1.42). Catalysed by nicotinamide-nucleotide amidase: swp_2051.
  Deoxycytidine <=> Deoxyuridine. Deoxycytidine + H2O <=> Deoxyuridine + Ammonia (R02485, EC 3.5.4.5). Catalysed by cytidine deaminase: swp_3037.
  Deoxyuridine <=> dUMP. ATP + Deoxyuridine <=> ADP + dUMP (R02099, EC 2.7.1.21). Catalysed by thymidine kinase: swp_3468.
  Deoxyuridine <=> dUMP. dUMP + H2O <=> Deoxyuridine + Orthophosphate (R02102, EC 3.1.3.5, 3.1.3.89, 3.1.3.-). Catalysed by 5'-nucleotidase: swp_1445, swp_2520; 5'/3'-nucleotidase: swp_1361; 5'-deoxynucleotidase: swp_2620; pyrimidine 5'-nucleotidase: swp_2978; 5'-nucleotidase / UDP-sugar diphosphatase: swp_2845, swp_4438.
  Deoxyuridine <=> Uracil. Deoxyuridine + Orthophosphate <=> Uracil + 2-Deoxy-D-ribose 1-phosphate (R02484, EC 2.4.2.3, 2.4.2.4, 2.4.2.1). Catalysed by uridine phosphorylase: swp_4702; thymidine phosphorylase: swp_1230; purine-nucleoside phosphorylase: swp_0461, swp_1232, swp_4435.
  (R)-S-Lactoylglutathione <=> Methylglyoxal. (R)-S-Lactoylglutathione <=> Glutathione + Methylglyoxal (R02530, EC 4.4.1.5). Catalysed by lactoylglutathione lyase: swp_1083, swp_2363.
  beta-D-Fructose 6-phosphate <=> alpha-D-Glucose 6-phosphate. alpha-D-Glucose 6-phosphate <=> beta-D-Fructose 6-phosphate (R02740, EC 5.3.1.9). Catalysed by glucose-6-phosphate isomerase: swp_3742.
  2-Deoxy-D-ribose 1-phosphate <=> 2-Deoxy-D-ribose 5-phosphate (R02749, EC 5.4.2.7). Catalysed by phosphopentomutase: swp_1231.
  2-Deoxy-D-ribose 5-phosphate <=> D-Glyceraldehyde 3-phosphate. 2-Deoxy-D-ribose 5-phosphate <=> D-Glyceraldehyde 3-phosphate + Acetaldehyde (R01066, EC 4.1.2.4). Catalysed by deoxyribose-phosphate aldolase: swp_1229.
  2-Deoxy-D-ribose 5-phosphate <=> Deoxyribose. 2-Deoxy-D-ribose 5-phosphate + ADP <=> Deoxyribose + ATP (R02750, EC 2.7.1.15). Catalysed by ribokinase: swp_3807.
  3-Oxoacyl-[acyl-carrier protein] <=> (3R)-3-Hydroxyacyl-[acyl-carrier protein]. (3R)-3-Hydroxyacyl-[acyl-carrier protein] + NADP+ <=> 3-Oxoacyl-[acyl-carrier protein] + NADPH + H+ (R02767, EC 1.1.1.100). Catalysed by 3-oxoacyl-[acyl-carrier protein] reductase: swp_0289, swp_3045, swp_3381.
  (3R)-3-Hydroxyacyl-[acyl-carrier protein] <=> trans-2,3-Dehydroacyl-[acyl-carrier protein]. (3R)-3-Hydroxyacyl-[acyl-carrier protein] <=> trans-2,3-Dehydroacyl-[acyl-carrier protein] + H2O (R10208, EC 4.2.1.59). Catalysed by 3-hydroxyacyl-[acyl-carrier protein] dehydratase / trans-2-decenoyl-[acyl-carrier protein] isomerase: swp_2802; 3-hydroxyacyl-[acyl-carrier-protein] dehydratase: swp_3510.
  UDP-N-acetylmuramoyl-L-alanine <=> UDP-N-acetylmuramoyl-L-alanyl-D-glutamate. ATP + UDP-N-acetylmuramoyl-L-alanine + D-Glutamate <=> ADP + Orthophosphate + UDP-N-acetylmuramoyl-L-alanyl-D-glutamate (R02783, EC 6.3.2.9). Catalysed by UDP-N-acetylmuramoylalanine--D-glutamate ligase: swp_2229.
  UDP-N-acetylmuramoyl-L-alanyl-gamma-D-glutamyl-L-lysine <=> UDPMurNAc(oyl-L-Ala-D-gamma-Glu-L-Lys-D-Ala-D-Ala). ATP + UDP-N-acetylmuramoyl-L-alanyl-gamma-D-glutamyl-L-lysine + D-Alanyl-D-alanine <=> ADP + Orthophosphate + UDPMurNAc(oyl-L-Ala-D-gamma-Glu-L-Lys-D-Ala-D-Ala) (R04573, EC 6.3.2.10). Catalysed by UDP-N-acetylmuramoyl-tripeptide--D-alanyl-D-alanine ligase: swp_2227.
  UDPMurNAc(oyl-L-Ala-D-gamma-Glu-L-Lys-D-Ala-D-Ala) <=> MurAc(oyl-L-Ala-D-gamma-Glu-L-Lys-D-Ala-D-Ala)-diphospho-undecaprenol. UDPMurNAc(oyl-L-Ala-D-gamma-Glu-L-Lys-D-Ala-D-Ala) + di-trans,poly-cis-Undecaprenyl phosphate <=> UMP + MurAc(oyl-L-Ala-D-gamma-Glu-L-Lys-D-Ala-D-Ala)-diphospho-undecaprenol (R05629, EC 2.7.8.13). Catalysed by phospho-N-acetylmuramoyl-pentapeptide-transferase: swp_2228.
  MurAc(oyl-L-Ala-D-gamma-Glu-L-Lys-D-Ala-D-Ala)-diphospho-undecaprenol <=> Undecaprenyl-diphospho-N-acetylmuramoyl-(N-acetylglucosamine)-L-alanyl-gamma-D-glutamyl-L-lysyl-D-alanyl-D-alanine. MurAc(oyl-L-Ala-D-gamma-Glu-L-Lys-D-Ala-D-Ala)-diphospho-undecaprenol + UDP-N-acetyl-alpha-D-glucosamine <=> Undecaprenyl-diphospho-N-acetylmuramoyl-(N-acetylglucosamine)-L-alanyl-gamma-D-glutamyl-L-lysyl-D-alanyl-D-alanine + UDP (R05662, EC 2.4.1.227). Catalysed by UDP-N-acetylglucosamine--N-acetylmuramyl-(pentapeptide) pyrophosphoryl-undecaprenol N-acetylglucosamine transferase: swp_2231.
  XTP <=> Xanthosine 5'-phosphate. XTP + H2O <=> Xanthosine 5'-phosphate + Diphosphate (R02720, EC 3.6.1.66). Catalysed by XTP/dITP diphosphohydrolase: swp_3678.
  Pantetheine <=> Pantetheine 4'-phosphate. ATP + Pantetheine <=> ADP + Pantetheine 4'-phosphate (R02971, EC 2.7.1.33). Catalysed by type I pantothenate kinase: swp_1994.
  Leukotriene B4 <=> Leukotriene A4. Leukotriene A4 + H2O <=> Leukotriene B4 (R03057, EC 3.3.2.6). Catalysed by leukotriene-A4 hydrolase: swp_1270.
  UDP-N-acetylmuramoyl-L-alanine <=> UDP-N-acetylmuramate. ATP + UDP-N-acetylmuramate + L-Alanine <=> ADP + Orthophosphate + UDP-N-acetylmuramoyl-L-alanine (R03193, EC 6.3.2.8). Catalysed by UDP-N-acetylmuramate--alanine ligase: swp_2232.
  O-Acetyl-L-homoserine <=> L-Cystathionine. O-Acetyl-L-homoserine + L-Cysteine <=> L-Cystathionine + Acetate (R03217, EC 2.5.1.48). Catalysed by cystathionine gamma-synthase: swp_4557.
  2',3'-Cyclic AMP <=> 3'-AMP. 2',3'-Cyclic AMP + H2O <=> 3'-AMP (R03537, EC 3.1.4.16). Catalysed by 2',3'-cyclic-nucleotide 2'-phosphodiesterase / 3'-nucleotidase: swp_2972.
  3'-AMP <=> Adenosine. 3'-AMP + H2O <=> Adenosine + Orthophosphate (R01562, EC 3.1.3.6). Catalysed by 2',3'-cyclic-nucleotide 2'-phosphodiesterase / 3'-nucleotidase: swp_2972; 5'/3'-nucleotidase: swp_1361.
  2',3'-Cyclic UMP <=> 3'-UMP. 2',3'-Cyclic UMP + H2O <=> 3'-UMP (R03538, EC 3.1.4.16). Catalysed by 2',3'-cyclic-nucleotide 2'-phosphodiesterase / 3'-nucleotidase: swp_2972.
  3'-UMP <=> Uridine. 3'-UMP + H2O <=> Uridine + Orthophosphate (R01877, EC 3.1.3.6). Catalysed by 2',3'-cyclic-nucleotide 2'-phosphodiesterase / 3'-nucleotidase: swp_2972; 5'/3'-nucleotidase: swp_1361.
  Carbamate <=> Carbamoyl phosphate. ATP + Carbamate <=> ADP + Carbamoyl phosphate (R01395, EC 6.3.5.5). Catalysed by carbamoyl-phosphate synthase large subunit: swp_1202; carbamoyl-phosphate synthase small subunit: swp_1201.
  L-Selenocysteine <=> L-Alanine + Hydrogen selenide. L-Selenocysteine + Reduced acceptor <=> Hydrogen selenide + L-Alanine + Acceptor (R03599, EC 4.4.1.16). Catalysed by cysteine desulfurase / selenocysteine lyase: swp_4267.
  Hydrogen selenide <=> Selenophosphoric acid. ATP + Hydrogen selenide + H2O <=> AMP + Selenophosphoric acid + Orthophosphate (R03595, EC 2.7.9.3). Catalysed by selenide, water dikinase: swp_0203.
  Linoleate <=> Phosphatidylcholine. Phosphatidylcholine + H2O <=> 1-Acyl-sn-glycero-3-phosphocholine + Linoleate (R07064, EC 3.1.1.4). Catalysed by phospholipase A1/A2: swp_4060.
  Glutaminyl-tRNA <=> L-Glutamine. ATP + L-Glutamine + tRNA(Gln) <=> AMP + Diphosphate + Glutaminyl-tRNA (R03652, EC 6.1.1.18). Catalysed by glutaminyl-tRNA synthetase: swp_3269.
  2',3'-Cyclic CMP <=> 3'-CMP. 2',3'-Cyclic CMP + H2O <=> 3'-CMP (R03929, EC 3.1.4.16). Catalysed by 2',3'-cyclic-nucleotide 2'-phosphodiesterase / 3'-nucleotidase: swp_2972.
  3'-CMP <=> Cytidine. 3'-CMP + H2O <=> Cytidine + Orthophosphate (R02370, EC 3.1.3.6). Catalysed by 2',3'-cyclic-nucleotide 2'-phosphodiesterase / 3'-nucleotidase: swp_2972; 5'/3'-nucleotidase: swp_1361.
  3-Hydroxyisovaleryl-CoA <=> 3-Methylcrotonyl-CoA. 3-Hydroxyisovaleryl-CoA <=> 3-Methylcrotonyl-CoA + H2O (R04137, EC 4.2.1.17). Catalysed by 3-hydroxyacyl-CoA dehydrogenase / enoyl-CoA hydratase / 3-hydroxybutyryl-CoA epimerase: swp_3139; 3-hydroxyacyl-CoA dehydrogenase / enoyl-CoA hydratase / 3-hydroxybutyryl-CoA epimerase / enoyl-CoA isomerase: swp_0035.
  Globoside <=> alpha-D-Galactosyl-(1->4)-beta-D-galactosyl-(1->4)-beta-D-glucosyl-(1<->1)-ceramide. alpha-D-Galactosyl-(1->4)-beta-D-galactosyl-(1->4)-beta-D-glucosyl-(1<->1)-ceramide + N-Acetyl-D-galactosamine <=> Globoside + H2O (R04184, EC 3.2.1.52). Catalysed by hexosaminidase: swp_3705.
  (2S,3S)-3-Hydroxy-2-methylbutanoyl-CoA <=> 2-Methylacetoacetyl-CoA. (2S,3S)-3-Hydroxy-2-methylbutanoyl-CoA + NAD+ <=> 2-Methylacetoacetyl-CoA + NADH + H+ (R04203, EC 1.1.1.35). Catalysed by 3-hydroxyacyl-CoA dehydrogenase / enoyl-CoA hydratase / 3-hydroxybutyryl-CoA epimerase: swp_3139; 3-hydroxyacyl-CoA dehydrogenase / enoyl-CoA hydratase / 3-hydroxybutyryl-CoA epimerase / enoyl-CoA isomerase: swp_0035.
  (2S,3S)-3-Hydroxy-2-methylbutanoyl-CoA <=> 2-Methylbut-2-enoyl-CoA. (2S,3S)-3-Hydroxy-2-methylbutanoyl-CoA <=> 2-Methylbut-2-enoyl-CoA + H2O (R04204, EC 4.2.1.17). Catalysed by 3-hydroxyacyl-CoA dehydrogenase / enoyl-CoA hydratase / 3-hydroxybutyryl-CoA epimerase: swp_3139; 3-hydroxyacyl-CoA dehydrogenase / enoyl-CoA hydratase / 3-hydroxybutyryl-CoA epimerase / enoyl-CoA isomerase: swp_0035.
  N-Acetyl-D-galactosaminyl-(N-acetylneuraminyl)-D-galactosyl-D-glucosylceramide <=> GM3. N-Acetyl-D-galactosaminyl-(N-acetylneuraminyl)-D-galactosyl-D-glucosylceramide + H2O <=> GM3 + N-Acetyl-D-galactosamine (R04586, EC 3.2.1.52). Catalysed by hexosaminidase: swp_3705.
  L-Selenocysteine <=> L-Selenocystathionine. O-Phosphorylhomoserine + L-Selenocysteine <=> L-Selenocystathionine + Orthophosphate (R04944, EC 2.5.1.48). Catalysed by cystathionine gamma-synthase: swp_4557.
  L-Selenocystathionine <=> Selenohomocysteine. L-Selenocystathionine + H2O <=> Selenohomocysteine + Ammonia + Pyruvate (R04941, EC 4.4.1.13). Catalysed by cysteine-S-conjugate beta-lyase: swp_3096; cysteine-S-conjugate beta-lyase: swp_3649.
  Selenohomocysteine <=> L-Selenomethionine. Selenohomocysteine + 5-Methyltetrahydropteroyltri-L-glutamate <=> L-Selenomethionine + Tetrahydropteroyltri-L-glutamate (R09365, EC 2.1.1.13, 2.1.1.14). Catalysed by 5-methyltetrahydrofolate--homocysteine methyltransferase: swp_0992; 5-methyltetrahydropteroyltriglutamate--homocysteine methyltransferase: swp_0174.
  L-Selenomethionine <=> Methaneselenol. L-Selenomethionine + H2O <=> Methaneselenol + Ammonia + 2-Oxobutanoate (R04770, EC 4.4.1.11). Catalysed by methionine-gamma-lyase: swp_3243.
  L-Selenomethionine <=> Selenomethionyl-tRNA(Met). ATP + L-Selenomethionine + tRNA(Met) <=> AMP + Diphosphate + Selenomethionyl-tRNA(Met) (R04773, EC 6.1.1.10). Catalysed by methionyl-tRNA synthetase: swp_2838.
  L-Selenocysteine <=> L-Selenocystathionine. O-Succinyl-L-homoserine + L-Selenocysteine <=> L-Selenocystathionine + Succinate (R04946, EC 2.5.1.48). Catalysed by cystathionine gamma-synthase: swp_4557.
  GA2 <=> Lactosylceramide. GA2 + H2O <=> Lactosylceramide + N-Acetyl-D-galactosamine (R03492, EC 3.2.1.52). Catalysed by hexosaminidase: swp_3705.
  2',3'-Cyclic GMP <=> Guanosine 3'-phosphate. 2',3'-Cyclic GMP + H2O <=> Guanosine 3'-phosphate (R05135, EC 3.1.4.16). Catalysed by 2',3'-cyclic-nucleotide 2'-phosphodiesterase / 3'-nucleotidase: swp_2972.
  Guanosine 3'-phosphate <=> Guanosine. Guanosine 3'-phosphate + H2O <=> Guanosine + Orthophosphate (R02148, EC 3.1.3.6). Catalysed by 2',3'-cyclic-nucleotide 2'-phosphodiesterase / 3'-nucleotidase: swp_2972; 5'/3'-nucleotidase: swp_1361.
  trans-3-Chloroallyl aldehyde <=> trans-3-Chloro-2-propene-1-ol. trans-3-Chloro-2-propene-1-ol + NAD+ <=> trans-3-Chloroallyl aldehyde + NADH + H+ (R05233, EC 1.1.1.1). Catalysed by S-(hydroxymethyl)glutathione dehydrogenase / alcohol dehydrogenase: swp_2093; acetaldehyde dehydrogenase / alcohol dehydrogenase: swp_2623; alcohol dehydrogenase: swp_1311.
  cis-3-Chloroallyl aldehyde <=> cis-3-Chloro-2-propene-1-ol. cis-3-Chloro-2-propene-1-ol + NAD+ <=> cis-3-Chloroallyl aldehyde + NADH + H+ (R05234, EC 1.1.1.1). Catalysed by S-(hydroxymethyl)glutathione dehydrogenase / alcohol dehydrogenase: swp_2093; acetaldehyde dehydrogenase / alcohol dehydrogenase: swp_2623; alcohol dehydrogenase: swp_1311.
  cis-2-Chloro-4-carboxymethylenebut-2-en-1,4-olide <=> 2-Chloromaleylacetate. cis-2-Chloro-4-carboxymethylenebut-2-en-1,4-olide + H2O <=> 2-Chloromaleylacetate (R05511, EC 3.1.1.45). Catalysed by carboxymethylenebutenolidase: swp_4332.
  Reduced riboflavin <=> Riboflavin. Reduced riboflavin + NADP+ <=> Riboflavin + NADPH + H+ (R05707, EC 1.5.1.41). Catalysed by NAD(P)H-flavin reductase: swp_4642.
  L-Allothreonine <=> Glycine. L-Allothreonine <=> Glycine + Acetaldehyde (R06171, EC 4.1.2.48). Catalysed by threonine aldolase: swp_1290.
  1-(1-Alkenyl)-sn-glycero-3-phosphoethanolamine <=> O-1-Alk-1-enyl-2-acyl-sn-glycero-3-phosphoethanolamine. O-1-Alk-1-enyl-2-acyl-sn-glycero-3-phosphoethanolamine + H2O <=> 1-(1-Alkenyl)-sn-glycero-3-phosphoethanolamine + Carboxylate (R07379, EC 3.1.1.4). Catalysed by phospholipase A1/A2: swp_4060.
  4-Fluoromuconolactone <=> 2-Maleylacetate. 4-Fluoromuconolactone + H2O <=> 2-Maleylacetate + Hydrofluoric acid (R08121, EC 3.1.1.45). Catalysed by carboxymethylenebutenolidase: swp_4332.
  Reduced riboflavin <=> Riboflavin. Reduced riboflavin + NAD+ <=> Riboflavin + NADH + H+ (R09750, EC 1.5.1.41). Catalysed by NAD(P)H-flavin reductase: swp_4642.
  Linamarin <=> Acetone cyanohydrin. Linamarin + H2O <=> Acetone cyanohydrin + beta-D-Glucose (R10040, EC 3.2.1.21). Catalysed by beta-glucosidase: swp_1623, swp_1637; beta-glucosidase: swp_1634.
  (S)-2-Aminobutanoate <=> 2-Oxobutanoate. (S)-2-Aminobutanoate + 2-Oxoglutarate <=> 2-Oxobutanoate + L-Glutamate (R10991, EC 2.6.1.42). Catalysed by branched-chain amino acid aminotransferase: swp_0335, swp_0361.
  (S)-2-Aminobutanoate <=> gamma-L-Glutamyl-L-2-aminobutyrate. ATP + L-Glutamate + (S)-2-Aminobutanoate <=> ADP + Orthophosphate + gamma-L-Glutamyl-L-2-aminobutyrate (R10993, EC 6.3.2.2). Catalysed by glutamate---cysteine ligase: swp_1390.
  gamma-L-Glutamyl-L-2-aminobutyrate <=> Ophthalmate. ATP + gamma-L-Glutamyl-L-2-aminobutyrate + Glycine <=> ADP + Orthophosphate + Ophthalmate (R10994, EC 6.3.2.3). Catalysed by glutathione synthase: Glutathione synthase, swp_4476; glutathione synthase: swp_3648.
  H. pylori KDO2-lipid IVA <=> Stearoyl-KDO2-lipid IVA. Octadecanoyl-[acyl-carrier protein] + H. pylori KDO2-lipid IVA <=> Stearoyl-KDO2-lipid IVA + Acyl-carrier protein (R12193, EC 2.3.1.-). Catalysed by Kdo2-lipid IVA lauroyltransferase/acyltransferase: swp_0834.
  Acyl-[acyl-carrier protein] <=> Acyl phosphate. Acyl-[acyl-carrier protein] + Orthophosphate <=> Acyl phosphate + Acyl-carrier protein (R12240, EC 2.3.1.274). Catalysed by phosphate acyltransferase: swp_3048.
  Daidzin <=> Daidzein. Daidzin + H2O <=> Daidzein + beta-D-Glucose (R13051, EC 3.2.1.21). Catalysed by beta-glucosidase: swp_1623, swp_1637; beta-glucosidase: swp_1634.
  Acyl-[acyl-carrier protein] + Malonyl-[acyl-carrier protein] <=> 3-Oxoacyl-[acyl-carrier protein] + CO2 + Acyl-carrier protein (R02768, EC 2.3.1.179, 2.3.1.41). Catalysed by 3-oxoacyl-[acyl-carrier-protein] synthase I: swp_0292, swp_3121; 3-oxoacyl-[acyl-carrier-protein] synthase II: swp_0288, swp_3042.

[Other genes on the map]
  swp_2572: Cytochrome c oxidase cbb3-type, subunit I [K00404; EC 7.1.1.9]
  swp_4145: Cytochrome c oxidase cbb3-type, subunit I [K00404; EC 7.1.1.9]
  swp_2573: Cytochrome c oxidase, mono-heme subunit/FixO [K00405]
  swp_4144: Cbb3-type cytochrome oxidase, cytochrome c subunit [K00405]
  swp_2575: Cytochrome c oxidase cbb3-type, subunit III [K00406]
  swp_2574: Cbb3-type cytochrome oxidase component [K00407]
  swp_0793: Ubiquinol-cytochrome c reductase, iron-sulfur subunit [K00411; EC 7.1.1.8]
  swp_0794: Cytochrome b/b6 [K00412]
  swp_0795: Ubiquinol-cytochrome c reductase, cytochrome c1 [K00413]
  swp_1471: Conserved hypothetical protein [K00424; EC 7.1.1.7]
  swp_0204: Fatty acid desaturase, family 1 [K00507; EC 1.14.19.1]
  swp_5162: H+-transporting two-sector ATPase, [K02108]
  swp_5160: ATP synthase F0, subunit [K02109]
  swp_5161: ATP synthase F0, [K02110]
  swp_5158: ATP synthase F1, alpha subunit [K02111; EC 7.1.2.2, 7.2.2.1]
  swp_5156: ATP synthase F1, beta subunit [K02112; EC 7.1.2.2, 7.2.2.1]
  swp_5159: H+-transporting two-sector ATPase, delta (OSCP) subunit [K02113]
  swp_5155: ATP synthase F1, epsilon subunit [K02114]
  swp_5157: ATP synthase F1, gamma subunit [K02115]
  swp_4825: Cytochrome c oxidase assembly protein CtaG/Cox11 [K02258]
  swp_4824: Cytochrome c oxidase, subunit I [K02274; EC 7.1.1.9]
  swp_4823: Cytochrome c oxidase, subunit II:Cytochrome c, class I [K02275; EC 7.1.1.9]
  swp_4826: Cytochrome c oxidase, subunit III [K02276; EC 7.1.1.9]
  swp_1425: Cytochrome c oxidase, subunit III [K02299]
  swp_1426: Quinol oxidase subunit V [K02300]
  swp_4289: Glucosamine-6-phosphate isomerase [K02564; EC 3.5.99.6]
  swp_3990: NapC/NirT cytochrome c [K03532]
  swp_3992: Cytoplasmic chaperone TorD [K03533]
  swp_2225: FtsI [K03587; EC 3.4.16.4]
  swp_1298: FAD-dependent pyridine nucleotide-disulphide oxidoreductase [K03885; EC 1.6.5.9]
  swp_2117: NADH dehydrogenase [K03885; EC 1.6.5.9]
  swp_4014: Respiratory NADH dehydrogenase II [K03885; EC 1.6.5.9]
  swp_4379: Peptidoglycan glycosyltransferase [K05365; EC 2.4.99.28, 3.4.16.4]
  swp_2060: Glycosyl transferase, family 51:Penicillin-binding protein, transpeptidase [K05366; EC 2.4.99.28, 3.4.16.4]
  swp_3922: Peptidoglycan glycosyltransferase [K05515; EC 3.4.16.4]
  swp_3926: D-alanyl-D-alanine carboxypeptidase [K07258; EC 3.4.16.4]
  swp_2504: Penicillin-binding protein 4 [K07259; EC 3.4.16.4, 3.4.21.-]
  swp_1261: Sterol-binding [K24843]

[Modules complete in this genome]
  Valine/isoleucine biosynthesis, pyruvate => valine / 2-oxobutanoate => isoleucine (M00019)
  Serine biosynthesis, glycerate-3P => serine (M00020)
  Cysteine biosynthesis, serine => cysteine (M00021)
  Shikimate pathway, phosphoenolpyruvate + erythrose-4P => chorismate (M00022)
  Tryptophan biosynthesis, chorismate => tryptophan (M00023)
  Phenylalanine biosynthesis, chorismate => phenylpyruvate => phenylalanine (M00024)
  Tyrosine biosynthesis, chorismate => HPP => tyrosine (M00025)
  Riboflavin biosynthesis, plants and bacteria, GTP => riboflavin/FMN/FAD (M00125)
  Tetrahydrofolate biosynthesis, GTP => THF (M00126)
  Histidine biosynthesis, PRPP => histidine (M00026)
  Ornithine biosynthesis, glutamate => ornithine (M00028)
  Thiamine biosynthesis, prokaryotes, AIR (+ DXP/tyrosine) => TMP/TPP (M00127)
  Adenine ribonucleotide biosynthesis, IMP => ADP,ATP (M00049)
  Guanine ribonucleotide biosynthesis, IMP => GDP,GTP (M00050)
  Pyrimidine ribonucleotide biosynthesis, UMP => UDP/UTP,CDP/CTP (M00052)
  Cytochrome c oxidase, cbb3-type (M00156)
  Deoxyribonucleotide biosynthesis, ADP/GDP/CDP/UDP => dATP/dGTP/dCTP/dUTP (M00053)
  Leucine degradation, leucine => acetoacetate + acetyl-CoA (M00036)
  beta-Oxidation, acyl-CoA synthesis (M00086)
  Polyamine biosynthesis, arginine => agmatine => putrescine => spermidine (M00133)
  KDO2-lipid A biosynthesis, Raetz pathway, LpxL-LpxM type (M00060)
  CMP-KDO biosynthesis, ribulose-5P => CMP-KDO (M00063)
  ADP-LDmanHep biosynthesis, sedoheptulose-7P => ADP-LDmanHep (M00064)
  C1-unit interconversion, prokaryotes (M00140)
  Cytochrome bd ubiquinol oxidase (M00153)
  Tyrosine degradation, tyrosine => homogentisate (M00044)
  Histidine degradation, histidine => N-formiminoglutamate => glutamate (M00045)
  Succinate dehydrogenase, prokaryotes (M00149)
  Citrate cycle, first carbon oxidation, oxaloacetate => 2-oxoglutarate (M00010)
  Citrate cycle, second carbon oxidation, 2-oxoglutarate => oxaloacetate (M00011)
  Glyoxylate cycle (M00012)
  Glycolysis, core module involving three-carbon compounds (M00002)
  Gluconeogenesis, oxaloacetate => fructose-6P (M00003)
  Pentose phosphate pathway (Pentose phosphate cycle) (M00004)
  PRPP biosynthesis, ribose-5P => PRPP (M00005)
  Pentose phosphate pathway, oxidative phase, glucose-6P => ribulose-5P (M00006)
  NAD biosynthesis, aspartate => quinolinate => NAD (M00115)
  Menaquinone biosynthesis, chorismate (+ polyprenyl-PP) => menaquinol (M00116)
  Ubiquinone biosynthesis, prokaryotes, chorismate (+ polyprenyl-PP) => ubiquinol (M00117)
  Glutathione biosynthesis, glutamate => glutathione (M00118)
  Pentose phosphate pathway, non-oxidative phase, fructose-6P => ribose-5P (M00007)
  Entner-Doudoroff pathway, glucose-6P => glyceraldehyde-3P + pyruvate (M00008)
  Citrate cycle (TCA cycle, Krebs cycle) (M00009)
  Proline biosynthesis, glutamate => proline (M00015)
  Lysine biosynthesis, succinyl-DAP pathway, aspartate => lysine (M00016)
  Methionine biosynthesis, aspartate => homoserine => methionine (M00017)
  Threonine biosynthesis, aspartate => homoserine => threonine (M00018)
  Coenzyme A biosynthesis, pantothenate => CoA (M00120)
  Heme biosynthesis, plants and bacteria, glutamate => heme (M00121)
  Cobalamin biosynthesis, cobyrinate a,c-diamide => cobalamin (M00122)
  Biotin biosynthesis, pimeloyl-ACP/CoA => biotin (M00123)
  Pyridoxal phosphate biosynthesis, erythrose-4P => pyridoxal-P (M00124)
  Assimilatory sulfate reduction, sulfate => H2S (M00176)
  Cytochrome bc1 complex respiratory unit (M00151)
  Cytochrome c oxidase, prokaryotes (M00155)
  Betaine biosynthesis, choline => betaine (M00555)
  Glycine cleavage system (M00621)
  Galactose degradation, Leloir pathway, galactose => alpha-D-glucose-1P (M00632)
  Cytochrome o ubiquinol oxidase (M00417)
  UDP-Gal biosynthesis, Gal => UDP-Gal (M00554)
  Dissimilatory nitrate reduction, nitrate => ammonia (M00530)
  Isoleucine biosynthesis, threonine => 2-oxobutanoate => isoleucine (M00570)
  F-type ATPase, prokaryotes and chloroplasts (M00157)
  Phosphate acetyltransferase-acetate kinase pathway, acetyl-CoA => acetate (M00579)
  Leucine biosynthesis, 2-oxoisovalerate => 2-oxoisocaproate (M00432)
  Fatty acid biosynthesis, elongation (M00083)
  CAM (Crassulacean acid metabolism), dark (M00168)
  Pyruvate oxidation, pyruvate => acetyl-CoA (M00307)
  beta-Oxidation (M00087)
  Phosphatidylethanolamine (PE) biosynthesis, PA => PS => PE (M00093)
  Glycogen degradation, glycogen => glucose-6P (M00855)
  Glycogen biosynthesis, glucose-1P => glycogen/starch (M00854)
  Lipoic acid biosynthesis, plants and bacteria, octanoyl-ACP => dihydrolipoyl-E2/H (M00881)
  Pyrimidine deoxyribonucleotide biosynthesis, UDP => dTTP (M00938)
  Hydroxyproline degradation, trans-4-hydroxy-L-proline => 2-oxoglutarate (M00948)
  Proline degradation, proline => glutamate (M00970)
  UDP-GlcNAc biosynthesis, prokaryotes, Fru-6P => UDP-GlcNAc (M00909)
  Ubiquinone biosynthesis, O2-independent, prokaryotes, chorismate (+ polyprenyl-PP) => ubiquinol (M00989)
  UDP-MurNAc biosynthesis, Fru-6P => UDP-MurNAc (M00995)
  UDP-GalNAcA biosynthesis, UDP-GlcNAc => UDP-GalNAcA (M01036)
  UDP-MurNAc biosynthesis, anhMurNAc => UDP-MurNAc (M00996)
  Methylcitrate cycle (M00982)

[Related pathways]
  Glycolysis / Gluconeogenesis; Citrate cycle (TCA cycle); Pentose phosphate pathway; Pentose and glucuronate interconversions; Fructose and mannose metabolism; Galactose metabolism; Fatty acid biosynthesis; Fatty acid degradation; Ubiquinone and other terpenoid-quinone biosynthesis; Oxidative phosphorylation; Arginine biosynthesis; Purine metabolism; Pyrimidine metabolism; Alanine, aspartate and glutamate metabolism; Glycine, serine and threonine metabolism; Monobactam biosynthesis; Cysteine and methionine metabolism; Valine, leucine and isoleucine degradation; Valine, leucine and isoleucine biosynthesis; Lysine biosynthesis; Lysine degradation; Arginine and proline metabolism; Carbapenem biosynthesis; Histidine metabolism; Tyrosine metabolism; Phenylalanine metabolism; Chlorocyclohexane and chlorobenzene degradation; Benzoate degradation; Fluorobenzoate degradation; Tryptophan metabolism; Phenylalanine, tyrosine and tryptophan biosynthesis; Novobiocin biosynthesis; beta-Alanine metabolism; Taurine and hypotaurine metabolism; Selenocompound metabolism; Cyanoamino acid metabolism; D-Amino acid metabolism; Glutathione metabolism; Starch and sucrose metabolism; Other glycan degradation; Amino sugar and nucleotide sugar metabolism; Streptomycin biosynthesis; Polyketide sugar unit biosynthesis; Lipopolysaccharide biosynthesis; O-Antigen nucleotide sugar biosynthesis; Exopolysaccharide biosynthesis; Peptidoglycan biosynthesis; Teichoic acid biosynthesis; Glycerolipid metabolism; Inositol phosphate metabolism; Glycerophospholipid metabolism; Ether lipid metabolism; Arachidonic acid metabolism; alpha-Linolenic acid metabolism; Sphingolipid metabolism; Pyruvate metabolism; Toluene degradation; Chloroalkane and chloroalkene degradation; Naphthalene degradation; Aminobenzoate degradation; Glyoxylate and dicarboxylate metabolism; Nitrotoluene degradation; Propanoate metabolism; Styrene degradation; Butanoate metabolism; C5-Branched dibasic acid metabolism; One carbon pool by folate; Methane metabolism; Carbon fixation by Calvin cycle; Other carbon fixation pathways; Thiamine metabolism; Riboflavin metabolism; Vitamin B6 metabolism; Nicotinate and nicotinamide metabolism; Pantothenate and CoA biosynthesis; Biotin metabolism; Lipoic acid metabolism; Folate biosynthesis; Porphyrin metabolism; Terpenoid backbone biosynthesis; Pinene, camphor and geraniol degradation; Nitrogen metabolism; Sulfur metabolism; Caprolactam degradation; Degradation of flavonoids; Biosynthesis of various plant secondary metabolites; Biosynthesis of unsaturated fatty acids
